Lactobacillus reuteri MM4-1A (Tjmoutinho/Lactobacillus): Lysine degradation
Organism: Limosilactobacillus reuteri MM4-1A
3 reactions and 3 genes.
The model file names no subsystems; reactions are grouped by the subsystem or pathway that their identifiers have in BiGG, VMH, KEGG or MetaCyc, so a group may be only a fragment of its pathway.

- 2-Oxo-6-aminocaproate → H2O + H+ + delta1-Piperideine-2-carboxylate in the cytosol. 6-Amino-2-oxohexanoate cyclation, no gene assigned.
- D-Lysine ⇌ 2,5-Diaminohexanoate in the cytosol. D-2,6-Diaminohexanoic acid 5,6-aminomutase (EC 5.4.3.4), encoded by 548485_._3_._peg_._139.
- H2O + NADP + Lysopine ⇌ NADPH + Pyruvate + L-Lysine + H+ in the cytosol. N2-(D-1-carboxylethyl)-L-lysine:NADP+ oxidoreductase (L-lysine-forming) (EC 1.5.1.16), encoded by 548485_._3_._peg_._1672 or 548485_._3_._peg_._309.